Pathway: Exopolysaccharide biosynthesis - Paenibacillus sp. JNUCC32
KEGG pathway pajn00543
Organism: Paenibacillus sp. JNUCC32 (Prokaryotes > Bacteria > Bacilli > Paenibacillus)
Derived from the reference map by orthology, which does not show that the pathway is active here.
Only part of this genome's gene assignments is listed here.
Class: Metabolism > Glycan biosynthesis and metabolism

[Genes]
cysE (JNUCC32_27965): serine O-acetyltransferase [K00640; EC 2.3.1.30]
JNUCC32_27325: undecaprenyl/decaprenyl-phosphate alpha-N-acetylglucosaminyl 1-phosphate transferase [K02851; EC 2.7.8.33, 2.7.8.35]
